One subsystem of ecMouseGEM (ecModels, model), a genome-scale metabolic model of an organism that the file does not name: 310 reactions and 20 genes (part 4 of 6).

187. (No5)
   7.716e-07 prot_P70269 [cytosol] + pmet_MA-R05282 [lysosome] -> 316 ADP [lysosome] + 39 alanine [lysosome] + 34 arginine [lysosome] + asparagine [lysosome] + 11 aspartate [lysosome] + 2 cysteine [lysosome] + 40 glutamate [lysosome] + 32 glutamine [lysosome] + 18 glycine [lysosome] + 320 H+ [lysosome] + 2 histidine [lysosome] + 2 isoleucine [lysosome] + 41 leucine [lysosome] + 13 lysine [lysosome] + 8 methionine [lysosome] + 4 phenylalanine [lysosome] + 316 Pi [lysosome] + 8 proline [lysosome] + 14 serine [lysosome] + 12 threonine [lysosome] + 8 tryptophan [lysosome] + 4 tyrosine [lysosome] + 24 valine [lysosome]
   Genes: Ctse

188. (No6)
   9.5785e-05 prot_Q9R013 [cytosol] + pmet_MA-R05282 [lysosome] -> 316 ADP [lysosome] + 39 alanine [lysosome] + 34 arginine [lysosome] + asparagine [lysosome] + 11 aspartate [lysosome] + 2 cysteine [lysosome] + 40 glutamate [lysosome] + 32 glutamine [lysosome] + 18 glycine [lysosome] + 320 H+ [lysosome] + 2 histidine [lysosome] + 2 isoleucine [lysosome] + 41 leucine [lysosome] + 13 lysine [lysosome] + 8 methionine [lysosome] + 4 phenylalanine [lysosome] + 316 Pi [lysosome] + 8 proline [lysosome] + 14 serine [lysosome] + 12 threonine [lysosome] + 8 tryptophan [lysosome] + 4 tyrosine [lysosome] + 24 valine [lysosome]
   Genes: Ctsf

189. (No7)
   6.7751e-06 prot_P28293 [cytosol] + pmet_MA-R05282 [lysosome] -> 316 ADP [lysosome] + 39 alanine [lysosome] + 34 arginine [lysosome] + asparagine [lysosome] + 11 aspartate [lysosome] + 2 cysteine [lysosome] + 40 glutamate [lysosome] + 32 glutamine [lysosome] + 18 glycine [lysosome] + 320 H+ [lysosome] + 2 histidine [lysosome] + 2 isoleucine [lysosome] + 41 leucine [lysosome] + 13 lysine [lysosome] + 8 methionine [lysosome] + 4 phenylalanine [lysosome] + 316 Pi [lysosome] + 8 proline [lysosome] + 14 serine [lysosome] + 12 threonine [lysosome] + 8 tryptophan [lysosome] + 4 tyrosine [lysosome] + 24 valine [lysosome]
   Genes: Ctsg

190. (No8)
   1.2684e-06 prot_P49935 [cytosol] + pmet_MA-R05282 [lysosome] -> 316 ADP [lysosome] + 39 alanine [lysosome] + 34 arginine [lysosome] + asparagine [lysosome] + 11 aspartate [lysosome] + 2 cysteine [lysosome] + 40 glutamate [lysosome] + 32 glutamine [lysosome] + 18 glycine [lysosome] + 320 H+ [lysosome] + 2 histidine [lysosome] + 2 isoleucine [lysosome] + 41 leucine [lysosome] + 13 lysine [lysosome] + 8 methionine [lysosome] + 4 phenylalanine [lysosome] + 316 Pi [lysosome] + 8 proline [lysosome] + 14 serine [lysosome] + 12 threonine [lysosome] + 8 tryptophan [lysosome] + 4 tyrosine [lysosome] + 24 valine [lysosome]
   Genes: Ctsh

191. (No9)
   2.9026e-06 prot_P55097 [cytosol] + pmet_MA-R05282 [lysosome] -> 316 ADP [lysosome] + 39 alanine [lysosome] + 34 arginine [lysosome] + asparagine [lysosome] + 11 aspartate [lysosome] + 2 cysteine [lysosome] + 40 glutamate [lysosome] + 32 glutamine [lysosome] + 18 glycine [lysosome] + 320 H+ [lysosome] + 2 histidine [lysosome] + 2 isoleucine [lysosome] + 41 leucine [lysosome] + 13 lysine [lysosome] + 8 methionine [lysosome] + 4 phenylalanine [lysosome] + 316 Pi [lysosome] + 8 proline [lysosome] + 14 serine [lysosome] + 12 threonine [lysosome] + 8 tryptophan [lysosome] + 4 tyrosine [lysosome] + 24 valine [lysosome]
   Genes: Ctsk

192. (No10)
   5.5556e-06 prot_P06797 [cytosol] + pmet_MA-R05282 [lysosome] -> 316 ADP [lysosome] + 39 alanine [lysosome] + 34 arginine [lysosome] + asparagine [lysosome] + 11 aspartate [lysosome] + 2 cysteine [lysosome] + 40 glutamate [lysosome] + 32 glutamine [lysosome] + 18 glycine [lysosome] + 320 H+ [lysosome] + 2 histidine [lysosome] + 2 isoleucine [lysosome] + 41 leucine [lysosome] + 13 lysine [lysosome] + 8 methionine [lysosome] + 4 phenylalanine [lysosome] + 316 Pi [lysosome] + 8 proline [lysosome] + 14 serine [lysosome] + 12 threonine [lysosome] + 8 tryptophan [lysosome] + 4 tyrosine [lysosome] + 24 valine [lysosome]
   Genes: Ctsl

193. (No11)
   3.23e-06 prot_Q8BM88 [cytosol] + pmet_MA-R05282 [lysosome] -> 316 ADP [lysosome] + 39 alanine [lysosome] + 34 arginine [lysosome] + asparagine [lysosome] + 11 aspartate [lysosome] + 2 cysteine [lysosome] + 40 glutamate [lysosome] + 32 glutamine [lysosome] + 18 glycine [lysosome] + 320 H+ [lysosome] + 2 histidine [lysosome] + 2 isoleucine [lysosome] + 41 leucine [lysosome] + 13 lysine [lysosome] + 8 methionine [lysosome] + 4 phenylalanine [lysosome] + 316 Pi [lysosome] + 8 proline [lysosome] + 14 serine [lysosome] + 12 threonine [lysosome] + 8 tryptophan [lysosome] + 4 tyrosine [lysosome] + 24 valine [lysosome]
   Genes: Ctso

194. (No12)
   1.3684e-05 prot_O70370 [cytosol] + pmet_MA-R05282 [lysosome] -> 316 ADP [lysosome] + 39 alanine [lysosome] + 34 arginine [lysosome] + asparagine [lysosome] + 11 aspartate [lysosome] + 2 cysteine [lysosome] + 40 glutamate [lysosome] + 32 glutamine [lysosome] + 18 glycine [lysosome] + 320 H+ [lysosome] + 2 histidine [lysosome] + 2 isoleucine [lysosome] + 41 leucine [lysosome] + 13 lysine [lysosome] + 8 methionine [lysosome] + 4 phenylalanine [lysosome] + 316 Pi [lysosome] + 8 proline [lysosome] + 14 serine [lysosome] + 12 threonine [lysosome] + 8 tryptophan [lysosome] + 4 tyrosine [lysosome] + 24 valine [lysosome]
   Genes: Ctss

195. (No13)
   3.23e-06 prot_P56203 [cytosol] + pmet_MA-R05282 [lysosome] -> 316 ADP [lysosome] + 39 alanine [lysosome] + 34 arginine [lysosome] + asparagine [lysosome] + 11 aspartate [lysosome] + 2 cysteine [lysosome] + 40 glutamate [lysosome] + 32 glutamine [lysosome] + 18 glycine [lysosome] + 320 H+ [lysosome] + 2 histidine [lysosome] + 2 isoleucine [lysosome] + 41 leucine [lysosome] + 13 lysine [lysosome] + 8 methionine [lysosome] + 4 phenylalanine [lysosome] + 316 Pi [lysosome] + 8 proline [lysosome] + 14 serine [lysosome] + 12 threonine [lysosome] + 8 tryptophan [lysosome] + 4 tyrosine [lysosome] + 24 valine [lysosome]
   Genes: Ctsw

196. (No14)
   4.5687e-05 prot_Q9WUU7 [cytosol] + pmet_MA-R05282 [lysosome] -> 316 ADP [lysosome] + 39 alanine [lysosome] + 34 arginine [lysosome] + asparagine [lysosome] + 11 aspartate [lysosome] + 2 cysteine [lysosome] + 40 glutamate [lysosome] + 32 glutamine [lysosome] + 18 glycine [lysosome] + 320 H+ [lysosome] + 2 histidine [lysosome] + 2 isoleucine [lysosome] + 41 leucine [lysosome] + 13 lysine [lysosome] + 8 methionine [lysosome] + 4 phenylalanine [lysosome] + 316 Pi [lysosome] + 8 proline [lysosome] + 14 serine [lysosome] + 12 threonine [lysosome] + 8 tryptophan [lysosome] + 4 tyrosine [lysosome] + 24 valine [lysosome]
   Genes: Ctsz

197. (No15)
   6.0386e-06 prot_O89017 [cytosol] + pmet_MA-R05282 [lysosome] -> 316 ADP [lysosome] + 39 alanine [lysosome] + 34 arginine [lysosome] + asparagine [lysosome] + 11 aspartate [lysosome] + 2 cysteine [lysosome] + 40 glutamate [lysosome] + 32 glutamine [lysosome] + 18 glycine [lysosome] + 320 H+ [lysosome] + 2 histidine [lysosome] + 2 isoleucine [lysosome] + 41 leucine [lysosome] + 13 lysine [lysosome] + 8 methionine [lysosome] + 4 phenylalanine [lysosome] + 316 Pi [lysosome] + 8 proline [lysosome] + 14 serine [lysosome] + 12 threonine [lysosome] + 8 tryptophan [lysosome] + 4 tyrosine [lysosome] + 24 valine [lysosome]
   Genes: Lgmn

198. (No16)
   1.0684e-07 prot_O09043 [cytosol] + pmet_MA-R05282 [lysosome] -> 316 ADP [lysosome] + 39 alanine [lysosome] + 34 arginine [lysosome] + asparagine [lysosome] + 11 aspartate [lysosome] + 2 cysteine [lysosome] + 40 glutamate [lysosome] + 32 glutamine [lysosome] + 18 glycine [lysosome] + 320 H+ [lysosome] + 2 histidine [lysosome] + 2 isoleucine [lysosome] + 41 leucine [lysosome] + 13 lysine [lysosome] + 8 methionine [lysosome] + 4 phenylalanine [lysosome] + 316 Pi [lysosome] + 8 proline [lysosome] + 14 serine [lysosome] + 12 threonine [lysosome] + 8 tryptophan [lysosome] + 4 tyrosine [lysosome] + 24 valine [lysosome]
   Genes: Napsa

199. (No17)
   6.6677e-06 prot_O89023 [cytosol] + pmet_MA-R05282 [lysosome] -> 316 ADP [lysosome] + 39 alanine [lysosome] + 34 arginine [lysosome] + asparagine [lysosome] + 11 aspartate [lysosome] + 2 cysteine [lysosome] + 40 glutamate [lysosome] + 32 glutamine [lysosome] + 18 glycine [lysosome] + 320 H+ [lysosome] + 2 histidine [lysosome] + 2 isoleucine [lysosome] + 41 leucine [lysosome] + 13 lysine [lysosome] + 8 methionine [lysosome] + 4 phenylalanine [lysosome] + 316 Pi [lysosome] + 8 proline [lysosome] + 14 serine [lysosome] + 12 threonine [lysosome] + 8 tryptophan [lysosome] + 4 tyrosine [lysosome] + 24 valine [lysosome]
   Genes: Tpp1

200. (arm)
   apoA1 + 266 ATP + 532 H2O -> pmet_MA-R05284  (lysosome)
   Genes: Ctsa or Ctsb or Ctsc or Ctsd or Ctse or Ctsf or Ctsg or Ctsh or Ctsk or Ctsl or Ctso or Ctss or Ctsw or Ctsz or Lgmn or Napsa or Tpp1

201. (No1)
   1.5632e-07 prot_P16675 [cytosol] + pmet_MA-R05284 [lysosome] -> 266 ADP [lysosome] + 23 alanine [lysosome] + 17 arginine [lysosome] + 5 asparagine [lysosome] + 16 aspartate [lysosome] + 30 glutamate [lysosome] + 19 glutamine [lysosome] + 11 glycine [lysosome] + 273 H+ [lysosome] + 6 histidine [lysosome] + 41 leucine [lysosome] + 22 lysine [lysosome] + 4 methionine [lysosome] + 8 phenylalanine [lysosome] + 266 Pi [lysosome] + 10 proline [lysosome] + 16 serine [lysosome] + 12 threonine [lysosome] + 5 tryptophan [lysosome] + 7 tyrosine [lysosome] + 15 valine [lysosome]
   Genes: Ctsa

202. (No2)
   3.23e-06 prot_P10605 [cytosol] + pmet_MA-R05284 [lysosome] -> 266 ADP [lysosome] + 23 alanine [lysosome] + 17 arginine [lysosome] + 5 asparagine [lysosome] + 16 aspartate [lysosome] + 30 glutamate [lysosome] + 19 glutamine [lysosome] + 11 glycine [lysosome] + 273 H+ [lysosome] + 6 histidine [lysosome] + 41 leucine [lysosome] + 22 lysine [lysosome] + 4 methionine [lysosome] + 8 phenylalanine [lysosome] + 266 Pi [lysosome] + 10 proline [lysosome] + 16 serine [lysosome] + 12 threonine [lysosome] + 5 tryptophan [lysosome] + 7 tyrosine [lysosome] + 15 valine [lysosome]
   Genes: Ctsb

203. (No3)
   9.4805e-07 prot_P97821 [cytosol] + pmet_MA-R05284 [lysosome] -> 266 ADP [lysosome] + 23 alanine [lysosome] + 17 arginine [lysosome] + 5 asparagine [lysosome] + 16 aspartate [lysosome] + 30 glutamate [lysosome] + 19 glutamine [lysosome] + 11 glycine [lysosome] + 273 H+ [lysosome] + 6 histidine [lysosome] + 41 leucine [lysosome] + 22 lysine [lysosome] + 4 methionine [lysosome] + 8 phenylalanine [lysosome] + 266 Pi [lysosome] + 10 proline [lysosome] + 16 serine [lysosome] + 12 threonine [lysosome] + 5 tryptophan [lysosome] + 7 tyrosine [lysosome] + 15 valine [lysosome]
   Genes: Ctsc

204. (No4)
   2.924e-06 prot_P18242 [cytosol] + pmet_MA-R05284 [lysosome] -> 266 ADP [lysosome] + 23 alanine [lysosome] + 17 arginine [lysosome] + 5 asparagine [lysosome] + 16 aspartate [lysosome] + 30 glutamate [lysosome] + 19 glutamine [lysosome] + 11 glycine [lysosome] + 273 H+ [lysosome] + 6 histidine [lysosome] + 41 leucine [lysosome] + 22 lysine [lysosome] + 4 methionine [lysosome] + 8 phenylalanine [lysosome] + 266 Pi [lysosome] + 10 proline [lysosome] + 16 serine [lysosome] + 12 threonine [lysosome] + 5 tryptophan [lysosome] + 7 tyrosine [lysosome] + 15 valine [lysosome]
   Genes: Ctsd

205. (No5)
   7.716e-07 prot_P70269 [cytosol] + pmet_MA-R05284 [lysosome] -> 266 ADP [lysosome] + 23 alanine [lysosome] + 17 arginine [lysosome] + 5 asparagine [lysosome] + 16 aspartate [lysosome] + 30 glutamate [lysosome] + 19 glutamine [lysosome] + 11 glycine [lysosome] + 273 H+ [lysosome] + 6 histidine [lysosome] + 41 leucine [lysosome] + 22 lysine [lysosome] + 4 methionine [lysosome] + 8 phenylalanine [lysosome] + 266 Pi [lysosome] + 10 proline [lysosome] + 16 serine [lysosome] + 12 threonine [lysosome] + 5 tryptophan [lysosome] + 7 tyrosine [lysosome] + 15 valine [lysosome]
   Genes: Ctse

206. (No6)
   9.5785e-05 prot_Q9R013 [cytosol] + pmet_MA-R05284 [lysosome] -> 266 ADP [lysosome] + 23 alanine [lysosome] + 17 arginine [lysosome] + 5 asparagine [lysosome] + 16 aspartate [lysosome] + 30 glutamate [lysosome] + 19 glutamine [lysosome] + 11 glycine [lysosome] + 273 H+ [lysosome] + 6 histidine [lysosome] + 41 leucine [lysosome] + 22 lysine [lysosome] + 4 methionine [lysosome] + 8 phenylalanine [lysosome] + 266 Pi [lysosome] + 10 proline [lysosome] + 16 serine [lysosome] + 12 threonine [lysosome] + 5 tryptophan [lysosome] + 7 tyrosine [lysosome] + 15 valine [lysosome]
   Genes: Ctsf

207. (No7)
   6.7751e-06 prot_P28293 [cytosol] + pmet_MA-R05284 [lysosome] -> 266 ADP [lysosome] + 23 alanine [lysosome] + 17 arginine [lysosome] + 5 asparagine [lysosome] + 16 aspartate [lysosome] + 30 glutamate [lysosome] + 19 glutamine [lysosome] + 11 glycine [lysosome] + 273 H+ [lysosome] + 6 histidine [lysosome] + 41 leucine [lysosome] + 22 lysine [lysosome] + 4 methionine [lysosome] + 8 phenylalanine [lysosome] + 266 Pi [lysosome] + 10 proline [lysosome] + 16 serine [lysosome] + 12 threonine [lysosome] + 5 tryptophan [lysosome] + 7 tyrosine [lysosome] + 15 valine [lysosome]
   Genes: Ctsg

208. (No8)
   1.2684e-06 prot_P49935 [cytosol] + pmet_MA-R05284 [lysosome] -> 266 ADP [lysosome] + 23 alanine [lysosome] + 17 arginine [lysosome] + 5 asparagine [lysosome] + 16 aspartate [lysosome] + 30 glutamate [lysosome] + 19 glutamine [lysosome] + 11 glycine [lysosome] + 273 H+ [lysosome] + 6 histidine [lysosome] + 41 leucine [lysosome] + 22 lysine [lysosome] + 4 methionine [lysosome] + 8 phenylalanine [lysosome] + 266 Pi [lysosome] + 10 proline [lysosome] + 16 serine [lysosome] + 12 threonine [lysosome] + 5 tryptophan [lysosome] + 7 tyrosine [lysosome] + 15 valine [lysosome]
   Genes: Ctsh

209. (No9)
   2.9026e-06 prot_P55097 [cytosol] + pmet_MA-R05284 [lysosome] -> 266 ADP [lysosome] + 23 alanine [lysosome] + 17 arginine [lysosome] + 5 asparagine [lysosome] + 16 aspartate [lysosome] + 30 glutamate [lysosome] + 19 glutamine [lysosome] + 11 glycine [lysosome] + 273 H+ [lysosome] + 6 histidine [lysosome] + 41 leucine [lysosome] + 22 lysine [lysosome] + 4 methionine [lysosome] + 8 phenylalanine [lysosome] + 266 Pi [lysosome] + 10 proline [lysosome] + 16 serine [lysosome] + 12 threonine [lysosome] + 5 tryptophan [lysosome] + 7 tyrosine [lysosome] + 15 valine [lysosome]
   Genes: Ctsk

210. (No10)
   5.5556e-06 prot_P06797 [cytosol] + pmet_MA-R05284 [lysosome] -> 266 ADP [lysosome] + 23 alanine [lysosome] + 17 arginine [lysosome] + 5 asparagine [lysosome] + 16 aspartate [lysosome] + 30 glutamate [lysosome] + 19 glutamine [lysosome] + 11 glycine [lysosome] + 273 H+ [lysosome] + 6 histidine [lysosome] + 41 leucine [lysosome] + 22 lysine [lysosome] + 4 methionine [lysosome] + 8 phenylalanine [lysosome] + 266 Pi [lysosome] + 10 proline [lysosome] + 16 serine [lysosome] + 12 threonine [lysosome] + 5 tryptophan [lysosome] + 7 tyrosine [lysosome] + 15 valine [lysosome]
   Genes: Ctsl

211. (No11)
   3.23e-06 prot_Q8BM88 [cytosol] + pmet_MA-R05284 [lysosome] -> 266 ADP [lysosome] + 23 alanine [lysosome] + 17 arginine [lysosome] + 5 asparagine [lysosome] + 16 aspartate [lysosome] + 30 glutamate [lysosome] + 19 glutamine [lysosome] + 11 glycine [lysosome] + 273 H+ [lysosome] + 6 histidine [lysosome] + 41 leucine [lysosome] + 22 lysine [lysosome] + 4 methionine [lysosome] + 8 phenylalanine [lysosome] + 266 Pi [lysosome] + 10 proline [lysosome] + 16 serine [lysosome] + 12 threonine [lysosome] + 5 tryptophan [lysosome] + 7 tyrosine [lysosome] + 15 valine [lysosome]
   Genes: Ctso

212. (No12)
   1.3684e-05 prot_O70370 [cytosol] + pmet_MA-R05284 [lysosome] -> 266 ADP [lysosome] + 23 alanine [lysosome] + 17 arginine [lysosome] + 5 asparagine [lysosome] + 16 aspartate [lysosome] + 30 glutamate [lysosome] + 19 glutamine [lysosome] + 11 glycine [lysosome] + 273 H+ [lysosome] + 6 histidine [lysosome] + 41 leucine [lysosome] + 22 lysine [lysosome] + 4 methionine [lysosome] + 8 phenylalanine [lysosome] + 266 Pi [lysosome] + 10 proline [lysosome] + 16 serine [lysosome] + 12 threonine [lysosome] + 5 tryptophan [lysosome] + 7 tyrosine [lysosome] + 15 valine [lysosome]
   Genes: Ctss

213. (No13)
   3.23e-06 prot_P56203 [cytosol] + pmet_MA-R05284 [lysosome] -> 266 ADP [lysosome] + 23 alanine [lysosome] + 17 arginine [lysosome] + 5 asparagine [lysosome] + 16 aspartate [lysosome] + 30 glutamate [lysosome] + 19 glutamine [lysosome] + 11 glycine [lysosome] + 273 H+ [lysosome] + 6 histidine [lysosome] + 41 leucine [lysosome] + 22 lysine [lysosome] + 4 methionine [lysosome] + 8 phenylalanine [lysosome] + 266 Pi [lysosome] + 10 proline [lysosome] + 16 serine [lysosome] + 12 threonine [lysosome] + 5 tryptophan [lysosome] + 7 tyrosine [lysosome] + 15 valine [lysosome]
   Genes: Ctsw

214. (No14)
   4.5687e-05 prot_Q9WUU7 [cytosol] + pmet_MA-R05284 [lysosome] -> 266 ADP [lysosome] + 23 alanine [lysosome] + 17 arginine [lysosome] + 5 asparagine [lysosome] + 16 aspartate [lysosome] + 30 glutamate [lysosome] + 19 glutamine [lysosome] + 11 glycine [lysosome] + 273 H+ [lysosome] + 6 histidine [lysosome] + 41 leucine [lysosome] + 22 lysine [lysosome] + 4 methionine [lysosome] + 8 phenylalanine [lysosome] + 266 Pi [lysosome] + 10 proline [lysosome] + 16 serine [lysosome] + 12 threonine [lysosome] + 5 tryptophan [lysosome] + 7 tyrosine [lysosome] + 15 valine [lysosome]
   Genes: Ctsz

215. (No15)
   6.0386e-06 prot_O89017 [cytosol] + pmet_MA-R05284 [lysosome] -> 266 ADP [lysosome] + 23 alanine [lysosome] + 17 arginine [lysosome] + 5 asparagine [lysosome] + 16 aspartate [lysosome] + 30 glutamate [lysosome] + 19 glutamine [lysosome] + 11 glycine [lysosome] + 273 H+ [lysosome] + 6 histidine [lysosome] + 41 leucine [lysosome] + 22 lysine [lysosome] + 4 methionine [lysosome] + 8 phenylalanine [lysosome] + 266 Pi [lysosome] + 10 proline [lysosome] + 16 serine [lysosome] + 12 threonine [lysosome] + 5 tryptophan [lysosome] + 7 tyrosine [lysosome] + 15 valine [lysosome]
   Genes: Lgmn

216. (No16)
   1.0684e-07 prot_O09043 [cytosol] + pmet_MA-R05284 [lysosome] -> 266 ADP [lysosome] + 23 alanine [lysosome] + 17 arginine [lysosome] + 5 asparagine [lysosome] + 16 aspartate [lysosome] + 30 glutamate [lysosome] + 19 glutamine [lysosome] + 11 glycine [lysosome] + 273 H+ [lysosome] + 6 histidine [lysosome] + 41 leucine [lysosome] + 22 lysine [lysosome] + 4 methionine [lysosome] + 8 phenylalanine [lysosome] + 266 Pi [lysosome] + 10 proline [lysosome] + 16 serine [lysosome] + 12 threonine [lysosome] + 5 tryptophan [lysosome] + 7 tyrosine [lysosome] + 15 valine [lysosome]
   Genes: Napsa

217. (No17)
   6.6677e-06 prot_O89023 [cytosol] + pmet_MA-R05284 [lysosome] -> 266 ADP [lysosome] + 23 alanine [lysosome] + 17 arginine [lysosome] + 5 asparagine [lysosome] + 16 aspartate [lysosome] + 30 glutamate [lysosome] + 19 glutamine [lysosome] + 11 glycine [lysosome] + 273 H+ [lysosome] + 6 histidine [lysosome] + 41 leucine [lysosome] + 22 lysine [lysosome] + 4 methionine [lysosome] + 8 phenylalanine [lysosome] + 266 Pi [lysosome] + 10 proline [lysosome] + 16 serine [lysosome] + 12 threonine [lysosome] + 5 tryptophan [lysosome] + 7 tyrosine [lysosome] + 15 valine [lysosome]
   Genes: Tpp1

218. (arm)
   284 ATP + 568 H2O + STAR -> pmet_MA-R05285  (lysosome)
   Genes: Ctsa or Ctsb or Ctsc or Ctsd or Ctse or Ctsf or Ctsg or Ctsh or Ctsk or Ctsl or Ctso or Ctss or Ctsw or Ctsz or Lgmn or Napsa or Tpp1

219. (No1)
   1.5632e-07 prot_P16675 [cytosol] + pmet_MA-R05285 [lysosome] -> 284 ADP [lysosome] + 21 alanine [lysosome] + 20 arginine [lysosome] + 11 asparagine [lysosome] + 10 aspartate [lysosome] + 5 cysteine [lysosome] + 22 glutamate [lysosome] + 17 glutamine [lysosome] + 21 glycine [lysosome] + 277 H+ [lysosome] + 6 histidine [lysosome] + 10 isoleucine [lysosome] + 31 leucine [lysosome] + 19 lysine [lysosome] + 12 methionine [lysosome] + 6 phenylalanine [lysosome] + 284 Pi [lysosome] + 12 proline [lysosome] + 20 serine [lysosome] + 12 threonine [lysosome] + 5 tryptophan [lysosome] + 4 tyrosine [lysosome] + 21 valine [lysosome]
   Genes: Ctsa

220. (No2)
   3.23e-06 prot_P10605 [cytosol] + pmet_MA-R05285 [lysosome] -> 284 ADP [lysosome] + 21 alanine [lysosome] + 20 arginine [lysosome] + 11 asparagine [lysosome] + 10 aspartate [lysosome] + 5 cysteine [lysosome] + 22 glutamate [lysosome] + 17 glutamine [lysosome] + 21 glycine [lysosome] + 277 H+ [lysosome] + 6 histidine [lysosome] + 10 isoleucine [lysosome] + 31 leucine [lysosome] + 19 lysine [lysosome] + 12 methionine [lysosome] + 6 phenylalanine [lysosome] + 284 Pi [lysosome] + 12 proline [lysosome] + 20 serine [lysosome] + 12 threonine [lysosome] + 5 tryptophan [lysosome] + 4 tyrosine [lysosome] + 21 valine [lysosome]
   Genes: Ctsb

221. (No3)
   9.4805e-07 prot_P97821 [cytosol] + pmet_MA-R05285 [lysosome] -> 284 ADP [lysosome] + 21 alanine [lysosome] + 20 arginine [lysosome] + 11 asparagine [lysosome] + 10 aspartate [lysosome] + 5 cysteine [lysosome] + 22 glutamate [lysosome] + 17 glutamine [lysosome] + 21 glycine [lysosome] + 277 H+ [lysosome] + 6 histidine [lysosome] + 10 isoleucine [lysosome] + 31 leucine [lysosome] + 19 lysine [lysosome] + 12 methionine [lysosome] + 6 phenylalanine [lysosome] + 284 Pi [lysosome] + 12 proline [lysosome] + 20 serine [lysosome] + 12 threonine [lysosome] + 5 tryptophan [lysosome] + 4 tyrosine [lysosome] + 21 valine [lysosome]
   Genes: Ctsc

222. (No4)
   2.924e-06 prot_P18242 [cytosol] + pmet_MA-R05285 [lysosome] -> 284 ADP [lysosome] + 21 alanine [lysosome] + 20 arginine [lysosome] + 11 asparagine [lysosome] + 10 aspartate [lysosome] + 5 cysteine [lysosome] + 22 glutamate [lysosome] + 17 glutamine [lysosome] + 21 glycine [lysosome] + 277 H+ [lysosome] + 6 histidine [lysosome] + 10 isoleucine [lysosome] + 31 leucine [lysosome] + 19 lysine [lysosome] + 12 methionine [lysosome] + 6 phenylalanine [lysosome] + 284 Pi [lysosome] + 12 proline [lysosome] + 20 serine [lysosome] + 12 threonine [lysosome] + 5 tryptophan [lysosome] + 4 tyrosine [lysosome] + 21 valine [lysosome]
   Genes: Ctsd

223. (No5)
   7.716e-07 prot_P70269 [cytosol] + pmet_MA-R05285 [lysosome] -> 284 ADP [lysosome] + 21 alanine [lysosome] + 20 arginine [lysosome] + 11 asparagine [lysosome] + 10 aspartate [lysosome] + 5 cysteine [lysosome] + 22 glutamate [lysosome] + 17 glutamine [lysosome] + 21 glycine [lysosome] + 277 H+ [lysosome] + 6 histidine [lysosome] + 10 isoleucine [lysosome] + 31 leucine [lysosome] + 19 lysine [lysosome] + 12 methionine [lysosome] + 6 phenylalanine [lysosome] + 284 Pi [lysosome] + 12 proline [lysosome] + 20 serine [lysosome] + 12 threonine [lysosome] + 5 tryptophan [lysosome] + 4 tyrosine [lysosome] + 21 valine [lysosome]
   Genes: Ctse

224. (No6)
   9.5785e-05 prot_Q9R013 [cytosol] + pmet_MA-R05285 [lysosome] -> 284 ADP [lysosome] + 21 alanine [lysosome] + 20 arginine [lysosome] + 11 asparagine [lysosome] + 10 aspartate [lysosome] + 5 cysteine [lysosome] + 22 glutamate [lysosome] + 17 glutamine [lysosome] + 21 glycine [lysosome] + 277 H+ [lysosome] + 6 histidine [lysosome] + 10 isoleucine [lysosome] + 31 leucine [lysosome] + 19 lysine [lysosome] + 12 methionine [lysosome] + 6 phenylalanine [lysosome] + 284 Pi [lysosome] + 12 proline [lysosome] + 20 serine [lysosome] + 12 threonine [lysosome] + 5 tryptophan [lysosome] + 4 tyrosine [lysosome] + 21 valine [lysosome]
   Genes: Ctsf

225. (No7)
   6.7751e-06 prot_P28293 [cytosol] + pmet_MA-R05285 [lysosome] -> 284 ADP [lysosome] + 21 alanine [lysosome] + 20 arginine [lysosome] + 11 asparagine [lysosome] + 10 aspartate [lysosome] + 5 cysteine [lysosome] + 22 glutamate [lysosome] + 17 glutamine [lysosome] + 21 glycine [lysosome] + 277 H+ [lysosome] + 6 histidine [lysosome] + 10 isoleucine [lysosome] + 31 leucine [lysosome] + 19 lysine [lysosome] + 12 methionine [lysosome] + 6 phenylalanine [lysosome] + 284 Pi [lysosome] + 12 proline [lysosome] + 20 serine [lysosome] + 12 threonine [lysosome] + 5 tryptophan [lysosome] + 4 tyrosine [lysosome] + 21 valine [lysosome]
   Genes: Ctsg

226. (No8)
   1.2684e-06 prot_P49935 [cytosol] + pmet_MA-R05285 [lysosome] -> 284 ADP [lysosome] + 21 alanine [lysosome] + 20 arginine [lysosome] + 11 asparagine [lysosome] + 10 aspartate [lysosome] + 5 cysteine [lysosome] + 22 glutamate [lysosome] + 17 glutamine [lysosome] + 21 glycine [lysosome] + 277 H+ [lysosome] + 6 histidine [lysosome] + 10 isoleucine [lysosome] + 31 leucine [lysosome] + 19 lysine [lysosome] + 12 methionine [lysosome] + 6 phenylalanine [lysosome] + 284 Pi [lysosome] + 12 proline [lysosome] + 20 serine [lysosome] + 12 threonine [lysosome] + 5 tryptophan [lysosome] + 4 tyrosine [lysosome] + 21 valine [lysosome]
   Genes: Ctsh

227. (No9)
   2.9026e-06 prot_P55097 [cytosol] + pmet_MA-R05285 [lysosome] -> 284 ADP [lysosome] + 21 alanine [lysosome] + 20 arginine [lysosome] + 11 asparagine [lysosome] + 10 aspartate [lysosome] + 5 cysteine [lysosome] + 22 glutamate [lysosome] + 17 glutamine [lysosome] + 21 glycine [lysosome] + 277 H+ [lysosome] + 6 histidine [lysosome] + 10 isoleucine [lysosome] + 31 leucine [lysosome] + 19 lysine [lysosome] + 12 methionine [lysosome] + 6 phenylalanine [lysosome] + 284 Pi [lysosome] + 12 proline [lysosome] + 20 serine [lysosome] + 12 threonine [lysosome] + 5 tryptophan [lysosome] + 4 tyrosine [lysosome] + 21 valine [lysosome]
   Genes: Ctsk

228. (No10)
   5.5556e-06 prot_P06797 [cytosol] + pmet_MA-R05285 [lysosome] -> 284 ADP [lysosome] + 21 alanine [lysosome] + 20 arginine [lysosome] + 11 asparagine [lysosome] + 10 aspartate [lysosome] + 5 cysteine [lysosome] + 22 glutamate [lysosome] + 17 glutamine [lysosome] + 21 glycine [lysosome] + 277 H+ [lysosome] + 6 histidine [lysosome] + 10 isoleucine [lysosome] + 31 leucine [lysosome] + 19 lysine [lysosome] + 12 methionine [lysosome] + 6 phenylalanine [lysosome] + 284 Pi [lysosome] + 12 proline [lysosome] + 20 serine [lysosome] + 12 threonine [lysosome] + 5 tryptophan [lysosome] + 4 tyrosine [lysosome] + 21 valine [lysosome]
   Genes: Ctsl

229. (No11)
   3.23e-06 prot_Q8BM88 [cytosol] + pmet_MA-R05285 [lysosome] -> 284 ADP [lysosome] + 21 alanine [lysosome] + 20 arginine [lysosome] + 11 asparagine [lysosome] + 10 aspartate [lysosome] + 5 cysteine [lysosome] + 22 glutamate [lysosome] + 17 glutamine [lysosome] + 21 glycine [lysosome] + 277 H+ [lysosome] + 6 histidine [lysosome] + 10 isoleucine [lysosome] + 31 leucine [lysosome] + 19 lysine [lysosome] + 12 methionine [lysosome] + 6 phenylalanine [lysosome] + 284 Pi [lysosome] + 12 proline [lysosome] + 20 serine [lysosome] + 12 threonine [lysosome] + 5 tryptophan [lysosome] + 4 tyrosine [lysosome] + 21 valine [lysosome]
   Genes: Ctso

230. (No12)
   1.3684e-05 prot_O70370 [cytosol] + pmet_MA-R05285 [lysosome] -> 284 ADP [lysosome] + 21 alanine [lysosome] + 20 arginine [lysosome] + 11 asparagine [lysosome] + 10 aspartate [lysosome] + 5 cysteine [lysosome] + 22 glutamate [lysosome] + 17 glutamine [lysosome] + 21 glycine [lysosome] + 277 H+ [lysosome] + 6 histidine [lysosome] + 10 isoleucine [lysosome] + 31 leucine [lysosome] + 19 lysine [lysosome] + 12 methionine [lysosome] + 6 phenylalanine [lysosome] + 284 Pi [lysosome] + 12 proline [lysosome] + 20 serine [lysosome] + 12 threonine [lysosome] + 5 tryptophan [lysosome] + 4 tyrosine [lysosome] + 21 valine [lysosome]
   Genes: Ctss

231. (No13)
   3.23e-06 prot_P56203 [cytosol] + pmet_MA-R05285 [lysosome] -> 284 ADP [lysosome] + 21 alanine [lysosome] + 20 arginine [lysosome] + 11 asparagine [lysosome] + 10 aspartate [lysosome] + 5 cysteine [lysosome] + 22 glutamate [lysosome] + 17 glutamine [lysosome] + 21 glycine [lysosome] + 277 H+ [lysosome] + 6 histidine [lysosome] + 10 isoleucine [lysosome] + 31 leucine [lysosome] + 19 lysine [lysosome] + 12 methionine [lysosome] + 6 phenylalanine [lysosome] + 284 Pi [lysosome] + 12 proline [lysosome] + 20 serine [lysosome] + 12 threonine [lysosome] + 5 tryptophan [lysosome] + 4 tyrosine [lysosome] + 21 valine [lysosome]
   Genes: Ctsw

232. (No14)
   4.5687e-05 prot_Q9WUU7 [cytosol] + pmet_MA-R05285 [lysosome] -> 284 ADP [lysosome] + 21 alanine [lysosome] + 20 arginine [lysosome] + 11 asparagine [lysosome] + 10 aspartate [lysosome] + 5 cysteine [lysosome] + 22 glutamate [lysosome] + 17 glutamine [lysosome] + 21 glycine [lysosome] + 277 H+ [lysosome] + 6 histidine [lysosome] + 10 isoleucine [lysosome] + 31 leucine [lysosome] + 19 lysine [lysosome] + 12 methionine [lysosome] + 6 phenylalanine [lysosome] + 284 Pi [lysosome] + 12 proline [lysosome] + 20 serine [lysosome] + 12 threonine [lysosome] + 5 tryptophan [lysosome] + 4 tyrosine [lysosome] + 21 valine [lysosome]
   Genes: Ctsz

233. (No15)
   6.0386e-06 prot_O89017 [cytosol] + pmet_MA-R05285 [lysosome] -> 284 ADP [lysosome] + 21 alanine [lysosome] + 20 arginine [lysosome] + 11 asparagine [lysosome] + 10 aspartate [lysosome] + 5 cysteine [lysosome] + 22 glutamate [lysosome] + 17 glutamine [lysosome] + 21 glycine [lysosome] + 277 H+ [lysosome] + 6 histidine [lysosome] + 10 isoleucine [lysosome] + 31 leucine [lysosome] + 19 lysine [lysosome] + 12 methionine [lysosome] + 6 phenylalanine [lysosome] + 284 Pi [lysosome] + 12 proline [lysosome] + 20 serine [lysosome] + 12 threonine [lysosome] + 5 tryptophan [lysosome] + 4 tyrosine [lysosome] + 21 valine [lysosome]
   Genes: Lgmn

234. (No16)
   1.0684e-07 prot_O09043 [cytosol] + pmet_MA-R05285 [lysosome] -> 284 ADP [lysosome] + 21 alanine [lysosome] + 20 arginine [lysosome] + 11 asparagine [lysosome] + 10 aspartate [lysosome] + 5 cysteine [lysosome] + 22 glutamate [lysosome] + 17 glutamine [lysosome] + 21 glycine [lysosome] + 277 H+ [lysosome] + 6 histidine [lysosome] + 10 isoleucine [lysosome] + 31 leucine [lysosome] + 19 lysine [lysosome] + 12 methionine [lysosome] + 6 phenylalanine [lysosome] + 284 Pi [lysosome] + 12 proline [lysosome] + 20 serine [lysosome] + 12 threonine [lysosome] + 5 tryptophan [lysosome] + 4 tyrosine [lysosome] + 21 valine [lysosome]
   Genes: Napsa

235. (No17)
   6.6677e-06 prot_O89023 [cytosol] + pmet_MA-R05285 [lysosome] -> 284 ADP [lysosome] + 21 alanine [lysosome] + 20 arginine [lysosome] + 11 asparagine [lysosome] + 10 aspartate [lysosome] + 5 cysteine [lysosome] + 22 glutamate [lysosome] + 17 glutamine [lysosome] + 21 glycine [lysosome] + 277 H+ [lysosome] + 6 histidine [lysosome] + 10 isoleucine [lysosome] + 31 leucine [lysosome] + 19 lysine [lysosome] + 12 methionine [lysosome] + 6 phenylalanine [lysosome] + 284 Pi [lysosome] + 12 proline [lysosome] + 20 serine [lysosome] + 12 threonine [lysosome] + 5 tryptophan [lysosome] + 4 tyrosine [lysosome] + 21 valine [lysosome]
   Genes: Tpp1

236. (arm)
   192 ATP + GM2A + 384 H2O -> pmet_MA-R05286  (lysosome)
   Genes: Ctsa or Ctsb or Ctsc or Ctsd or Ctse or Ctsf or Ctsg or Ctsh or Ctsk or Ctsl or Ctso or Ctss or Ctsw or Ctsz or Lgmn or Napsa or Tpp1

237. (No1)
   1.5632e-07 prot_P16675 [cytosol] + pmet_MA-R05286 [lysosome] -> 192 ADP [lysosome] + 10 alanine [lysosome] + 4 arginine [lysosome] + 3 asparagine [lysosome] + 9 aspartate [lysosome] + 8 cysteine [lysosome] + 11 glutamate [lysosome] + 4 glutamine [lysosome] + 13 glycine [lysosome] + 197 H+ [lysosome] + 3 histidine [lysosome] + 12 isoleucine [lysosome] + 28 leucine [lysosome] + 11 lysine [lysosome] + 4 methionine [lysosome] + 5 phenylalanine [lysosome] + 192 Pi [lysosome] + 19 proline [lysosome] + 20 serine [lysosome] + 10 threonine [lysosome] + 3 tryptophan [lysosome] + 4 tyrosine [lysosome] + 12 valine [lysosome]
   Genes: Ctsa

238. (No2)
   3.23e-06 prot_P10605 [cytosol] + pmet_MA-R05286 [lysosome] -> 192 ADP [lysosome] + 10 alanine [lysosome] + 4 arginine [lysosome] + 3 asparagine [lysosome] + 9 aspartate [lysosome] + 8 cysteine [lysosome] + 11 glutamate [lysosome] + 4 glutamine [lysosome] + 13 glycine [lysosome] + 197 H+ [lysosome] + 3 histidine [lysosome] + 12 isoleucine [lysosome] + 28 leucine [lysosome] + 11 lysine [lysosome] + 4 methionine [lysosome] + 5 phenylalanine [lysosome] + 192 Pi [lysosome] + 19 proline [lysosome] + 20 serine [lysosome] + 10 threonine [lysosome] + 3 tryptophan [lysosome] + 4 tyrosine [lysosome] + 12 valine [lysosome]
   Genes: Ctsb

239. (No3)
   9.4805e-07 prot_P97821 [cytosol] + pmet_MA-R05286 [lysosome] -> 192 ADP [lysosome] + 10 alanine [lysosome] + 4 arginine [lysosome] + 3 asparagine [lysosome] + 9 aspartate [lysosome] + 8 cysteine [lysosome] + 11 glutamate [lysosome] + 4 glutamine [lysosome] + 13 glycine [lysosome] + 197 H+ [lysosome] + 3 histidine [lysosome] + 12 isoleucine [lysosome] + 28 leucine [lysosome] + 11 lysine [lysosome] + 4 methionine [lysosome] + 5 phenylalanine [lysosome] + 192 Pi [lysosome] + 19 proline [lysosome] + 20 serine [lysosome] + 10 threonine [lysosome] + 3 tryptophan [lysosome] + 4 tyrosine [lysosome] + 12 valine [lysosome]
   Genes: Ctsc

240. (No4)
   2.924e-06 prot_P18242 [cytosol] + pmet_MA-R05286 [lysosome] -> 192 ADP [lysosome] + 10 alanine [lysosome] + 4 arginine [lysosome] + 3 asparagine [lysosome] + 9 aspartate [lysosome] + 8 cysteine [lysosome] + 11 glutamate [lysosome] + 4 glutamine [lysosome] + 13 glycine [lysosome] + 197 H+ [lysosome] + 3 histidine [lysosome] + 12 isoleucine [lysosome] + 28 leucine [lysosome] + 11 lysine [lysosome] + 4 methionine [lysosome] + 5 phenylalanine [lysosome] + 192 Pi [lysosome] + 19 proline [lysosome] + 20 serine [lysosome] + 10 threonine [lysosome] + 3 tryptophan [lysosome] + 4 tyrosine [lysosome] + 12 valine [lysosome]
   Genes: Ctsd

241. (No5)
   7.716e-07 prot_P70269 [cytosol] + pmet_MA-R05286 [lysosome] -> 192 ADP [lysosome] + 10 alanine [lysosome] + 4 arginine [lysosome] + 3 asparagine [lysosome] + 9 aspartate [lysosome] + 8 cysteine [lysosome] + 11 glutamate [lysosome] + 4 glutamine [lysosome] + 13 glycine [lysosome] + 197 H+ [lysosome] + 3 histidine [lysosome] + 12 isoleucine [lysosome] + 28 leucine [lysosome] + 11 lysine [lysosome] + 4 methionine [lysosome] + 5 phenylalanine [lysosome] + 192 Pi [lysosome] + 19 proline [lysosome] + 20 serine [lysosome] + 10 threonine [lysosome] + 3 tryptophan [lysosome] + 4 tyrosine [lysosome] + 12 valine [lysosome]
   Genes: Ctse

242. (No6)
   9.5785e-05 prot_Q9R013 [cytosol] + pmet_MA-R05286 [lysosome] -> 192 ADP [lysosome] + 10 alanine [lysosome] + 4 arginine [lysosome] + 3 asparagine [lysosome] + 9 aspartate [lysosome] + 8 cysteine [lysosome] + 11 glutamate [lysosome] + 4 glutamine [lysosome] + 13 glycine [lysosome] + 197 H+ [lysosome] + 3 histidine [lysosome] + 12 isoleucine [lysosome] + 28 leucine [lysosome] + 11 lysine [lysosome] + 4 methionine [lysosome] + 5 phenylalanine [lysosome] + 192 Pi [lysosome] + 19 proline [lysosome] + 20 serine [lysosome] + 10 threonine [lysosome] + 3 tryptophan [lysosome] + 4 tyrosine [lysosome] + 12 valine [lysosome]
   Genes: Ctsf

243. (No7)
   6.7751e-06 prot_P28293 [cytosol] + pmet_MA-R05286 [lysosome] -> 192 ADP [lysosome] + 10 alanine [lysosome] + 4 arginine [lysosome] + 3 asparagine [lysosome] + 9 aspartate [lysosome] + 8 cysteine [lysosome] + 11 glutamate [lysosome] + 4 glutamine [lysosome] + 13 glycine [lysosome] + 197 H+ [lysosome] + 3 histidine [lysosome] + 12 isoleucine [lysosome] + 28 leucine [lysosome] + 11 lysine [lysosome] + 4 methionine [lysosome] + 5 phenylalanine [lysosome] + 192 Pi [lysosome] + 19 proline [lysosome] + 20 serine [lysosome] + 10 threonine [lysosome] + 3 tryptophan [lysosome] + 4 tyrosine [lysosome] + 12 valine [lysosome]
   Genes: Ctsg

244. (No8)
   1.2684e-06 prot_P49935 [cytosol] + pmet_MA-R05286 [lysosome] -> 192 ADP [lysosome] + 10 alanine [lysosome] + 4 arginine [lysosome] + 3 asparagine [lysosome] + 9 aspartate [lysosome] + 8 cysteine [lysosome] + 11 glutamate [lysosome] + 4 glutamine [lysosome] + 13 glycine [lysosome] + 197 H+ [lysosome] + 3 histidine [lysosome] + 12 isoleucine [lysosome] + 28 leucine [lysosome] + 11 lysine [lysosome] + 4 methionine [lysosome] + 5 phenylalanine [lysosome] + 192 Pi [lysosome] + 19 proline [lysosome] + 20 serine [lysosome] + 10 threonine [lysosome] + 3 tryptophan [lysosome] + 4 tyrosine [lysosome] + 12 valine [lysosome]
   Genes: Ctsh

245. (No9)
   2.9026e-06 prot_P55097 [cytosol] + pmet_MA-R05286 [lysosome] -> 192 ADP [lysosome] + 10 alanine [lysosome] + 4 arginine [lysosome] + 3 asparagine [lysosome] + 9 aspartate [lysosome] + 8 cysteine [lysosome] + 11 glutamate [lysosome] + 4 glutamine [lysosome] + 13 glycine [lysosome] + 197 H+ [lysosome] + 3 histidine [lysosome] + 12 isoleucine [lysosome] + 28 leucine [lysosome] + 11 lysine [lysosome] + 4 methionine [lysosome] + 5 phenylalanine [lysosome] + 192 Pi [lysosome] + 19 proline [lysosome] + 20 serine [lysosome] + 10 threonine [lysosome] + 3 tryptophan [lysosome] + 4 tyrosine [lysosome] + 12 valine [lysosome]
   Genes: Ctsk

246. (No10)
   5.5556e-06 prot_P06797 [cytosol] + pmet_MA-R05286 [lysosome] -> 192 ADP [lysosome] + 10 alanine [lysosome] + 4 arginine [lysosome] + 3 asparagine [lysosome] + 9 aspartate [lysosome] + 8 cysteine [lysosome] + 11 glutamate [lysosome] + 4 glutamine [lysosome] + 13 glycine [lysosome] + 197 H+ [lysosome] + 3 histidine [lysosome] + 12 isoleucine [lysosome] + 28 leucine [lysosome] + 11 lysine [lysosome] + 4 methionine [lysosome] + 5 phenylalanine [lysosome] + 192 Pi [lysosome] + 19 proline [lysosome] + 20 serine [lysosome] + 10 threonine [lysosome] + 3 tryptophan [lysosome] + 4 tyrosine [lysosome] + 12 valine [lysosome]
   Genes: Ctsl

247. (No11)
   3.23e-06 prot_Q8BM88 [cytosol] + pmet_MA-R05286 [lysosome] -> 192 ADP [lysosome] + 10 alanine [lysosome] + 4 arginine [lysosome] + 3 asparagine [lysosome] + 9 aspartate [lysosome] + 8 cysteine [lysosome] + 11 glutamate [lysosome] + 4 glutamine [lysosome] + 13 glycine [lysosome] + 197 H+ [lysosome] + 3 histidine [lysosome] + 12 isoleucine [lysosome] + 28 leucine [lysosome] + 11 lysine [lysosome] + 4 methionine [lysosome] + 5 phenylalanine [lysosome] + 192 Pi [lysosome] + 19 proline [lysosome] + 20 serine [lysosome] + 10 threonine [lysosome] + 3 tryptophan [lysosome] + 4 tyrosine [lysosome] + 12 valine [lysosome]
   Genes: Ctso

Subsystem: Protein degradation